Secondary transporters in an organism or community that the file does not name
Subsystem of bin_101 (hariszaf/microbetag), a genome-scale metabolic model of an organism or community that the file does not name. It holds 7 reactions and 2 genes.
The model file names no subsystems; reactions are grouped by the subsystem or pathway that their identifiers have in BiGG, VMH, KEGG or MetaCyc, so a group may be only a fragment of its pathway.

1. ABG4t2
   4-aminobenzoate-glutamate [extracellular space] + H+ [extracellular space] → 4-aminobenzoate-glutamate [cytosol] + H+ [cytosol]

2. CELBt2
   Cellobiose [extracellular space] + H+ [extracellular space] → Cellobiose [cytosol] + H+ [cytosol]
   Genes: bin_101_peg_498

3. Chorismate transport inout via proton symport (CHORt2)
   Chorismate [extracellular space] + H+ [extracellular space] → Chorismate [cytosol] + H+ [cytosol]

4. 2-dehydro-3-deoxy-D-gluconate transport via proton symport, reversible (DDGLCNt2r)
   2-Dehydro-3-deoxy-D-gluconate [extracellular space] + H+ [extracellular space] → 2-Dehydro-3-deoxy-D-gluconate [cytosol] + H+ [cytosol]

5. GALt2_3
   Beta D-Galactose [extracellular space] + H+ [extracellular space] → Beta D-Galactose [cytosol] + H+ [cytosol]
   Genes: bin_101_peg_498

6. GLCAt2
   Alpha D-glucose [extracellular space] + H+ [extracellular space] → Alpha D-glucose [cytosol] + H+ [cytosol]
   Genes: bin_101_peg_498

7. D sorbitol transport in via proton symport (SBTt2)
   H+ [extracellular space] + D-Sorbitol [extracellular space] → H+ [cytosol] + D-Sorbitol [cytosol]
   Genes: bin_101_peg_1257 or bin_101_peg_498

Genes: bin_101_peg_498, bin_101_peg_1257